One subsystem of SRR9205571.asm1 (Gibbons-Lab/2021_microbiome_course_data), a genome-scale metabolic model of an organism or community that the file does not name: 13 reactions and 16 genes.
The model file names no subsystems; reactions are grouped by the subsystem or pathway that their identifiers have in BiGG, VMH, KEGG or MetaCyc, so a group may be only a fragment of its pathway.

- (S)-2-Hydroxyglutarate + NAD+ <-> 2-Oxoglutarate + H+ + NADH in the cytosol. (S)-alpha-hydroxyglutarate dehydrogenase (EC 1.1.1.272, 1.1.1.399), encoded by k141_34_384.
- NADP+ + D-Serine <-> 2-Aminomalonate semialdehyde + H+ + NADPH in the cytosol. D-serine dehydrogenase, encoded by k141_57_90.
- NADP+ + L-Serine <-> 2-Aminomalonate semialdehyde + H+ + NADPH in the cytosol. L-serine dehydrogenase (EC 1.1.1.276), encoded by k141_57_90.
- L-Aspartate 4-semialdehyde + H+ + NADH -> L-Homoserine + NAD+ in the cytosol. Homoserine dehydrogenase  NADH   irreversible (EC 1.1.1.3), encoded by k141_25_107.
- 3-Phospho-D-glycerate + NAD+ -> 3-Phosphohydroxypyruvate + H+ + NADH in the cytosol. Phosphoglycerate dehydrogenase (EC 1.1.1.95), encoded by k141_34_384 or k141_57_13 or k141_76_21 or k141_94_54 or (k141_34_384 and k141_57_13).
- 3-Phosphohydroxypyruvate + L-Glutamate -> 2-Oxoglutarate + O-Phospho-L-serine in the cytosol. Phosphoserine transaminase (EC 2.6.1.52), encoded by k141_70_29 or k141_94_55.
- H2O + O-Phospho-L-serine -> Phosphate + L-Serine in the cytosol. Phosphoserine phosphatase (L-serine) (EC 3.1.3.3), encoded by k141_47_308.
- L-Serine + 5,6,7,8-Tetrahydrofolate <-> Glycine + H2O + 5,10-Methylenetetrahydrofolate in the cytosol. Glycine hydroxymethyltransferase, reversible (EC 2.1.2.1), encoded by k141_47_204.
- Acetyl-CoA + Glycine <-> L-2-Amino-3-oxobutanoate + CoA in the cytosol. Glycine C-acetyltransferase (EC 2.3.1.29, 2.3.1.37), encoded by k141_77_54.
- L-Serine -> Ammonium + Pyruvate in the cytosol. L-serine deaminase (EC 4.3.1.15, 4.3.1.17, 4.3.1.19), encoded by k141_101_170.
- H2O + O-Phospho-L-serine -> Phosphate + L-Serine in the periplasm. Phospho-L-serine phosphatase (periplasmic) (EC 3.1.3.3), encoded by k141_23_88.
- D-Serine -> Ammonium + Pyruvate in the cytosol. D-serine deaminase (EC 4.3.1.18), encoded by k141_101_170.
- NAD+ + L-Threonine -> L-2-Amino-3-oxobutanoate + H+ + NADH in the cytosol. L-threonine dehydrogenase (EC 1.1.1.103), encoded by k141_101_37 or k141_23_168 or k141_77_55.

Genes: k141_34_384, k141_57_90, k141_47_204, k141_77_54, k141_25_107, k141_57_13, k141_76_21, k141_94_54, k141_70_29, k141_94_55, k141_47_308, k141_23_88, k141_101_170, k141_101_37, k141_23_168, k141_77_55

Subsystem: Glycine and Serine Metabolism